One subsystem of AGORA2 Bacillus wiedmannii BAG6X1 1, a genome-scale metabolic model of Bacillus wiedmannii BAG6X1 1, version 2.01: 4 reactions and 5 genes.

1. Adenine Phosphoribosyltransferase, EC 2.4.2.7, 2.4.2.8
   Adenine + 5-Phospho-alpha-D-ribose 1-diphosphate -> AMP + Diphosphate  (cytosol)
   Genes: Bacillus_wiedmannii_BAG6X1_1__.RAST.CDS.4126

2. Guanine Phosphoribosyltransferase, EC 2.4.2.22, 2.4.2.7, 2.4.2.8
   Guanine + 5-Phospho-alpha-D-ribose 1-diphosphate -> GMP + Diphosphate  (cytosol)
   Genes: Bacillus_wiedmannii_BAG6X1_1__.RAST.CDS.4560 or Bacillus_wiedmannii_BAG6X1_1__.RAST.CDS.5774

3. Hypoxanthine Phosphoribosyltransferase (Hypoxanthine), EC 2.4.2.8
   Hypoxanthine + 5-Phospho-alpha-D-ribose 1-diphosphate -> IMP + Diphosphate  (cytosol)
   Genes: Bacillus_wiedmannii_BAG6X1_1__.RAST.CDS.4560 or Bacillus_wiedmannii_BAG6X1_1__.RAST.CDS.5774

4. uracil phosphoribosyltransferase, EC 2.4.2.9
   5-Phospho-alpha-D-ribose 1-diphosphate + uracil -> Diphosphate + UMP  (cytosol)
   Genes: Bacillus_wiedmannii_BAG6X1_1__.RAST.CDS.3590 and (Bacillus_wiedmannii_BAG6X1_1__.RAST.CDS.5058 or Bacillus_wiedmannii_BAG6X1_1__.RAST.CDS.3590)

Subsystem: Nucleotide salvage pathway